A KEGG organism pathway
Organism: Devosia sp. H5989 (Prokaryotes > Bacteria > Alphaproteobacteria > Devosia)
Projected from a reference pathway through KEGG orthologs, so not all of it need apply to this organism.

[Reactions]
  Nitrite => Ammonia. Ammonia + 3 NAD+ + 2 H2O <=> Nitrite + 3 NADH + 3 H+ (R00787, EC 1.7.1.4). Catalysed by nitrite reductase [NAD(P)H] small subunit: XM25_21030; nitrite reductase [NAD(P)H] large subunit: XM25_21025.

Name of this pathway: Nitrogen cycle - Devosia sp. H5989
KEGG pathway deq01310
Class: Pathway map
